Heavy Metal Tolerance in an organism or community that the file does not name
Subsystem of CL_bin_1_pep (JianfengLiu1/Biohydrogen_GEMs_iMeta), a genome-scale metabolic model of an organism or community that the file does not name. It holds 4 reactions and 1 gene.
The model file names no subsystems; reactions are grouped by the subsystem or pathway that their identifiers have in BiGG, VMH, KEGG or MetaCyc, so a group may be only a fragment of its pathway.

- Cadmium [cytosol] + H+ [periplasm] => Cadmium [extracellular space] + H+ [cytosol]. Cadmium  Cd2  transport out via proton antiport  cytosolexternal, encoded by CL_bin_1_GM001167.
- Cadmium [periplasm] + H+ [periplasm] => Cadmium [extracellular space] + H+ [cytosol]. Cadmium  Cd2  transport out via proton antiport  periplasmexternal, encoded by CL_bin_1_GM001167.
- H+ [periplasm] + Zinc [cytosol] => H+ [cytosol] + Zinc [extracellular space]. Zinc  Zn2  transport out via proton antiport  cytosolexternal, encoded by CL_bin_1_GM001167.
- H+ [periplasm] + Zinc [periplasm] => H+ [cytosol] + Zinc [extracellular space]. Zinc  Zn2  transport out via proton antiport  periplasmexternal, encoded by CL_bin_1_GM001167.